Pathway: Purine metabolism - Bifidobacterium animalis subsp. lactis DSM 10140
KEGG pathway blt00230
Organism: Bifidobacterium animalis subsp. lactis DSM 10140 (Prokaryotes > Bacteria > Actinomycetota > Bifidobacterium)
The steps and any description are KEGG's general ones. This genome's genes are matched to them by orthology.
Class: Metabolism > Nucleotide metabolism

De novo purine biosynthesis, PRPP + glutamine => IMP (module M00048, complete in this genome):
1) 5-Phospho-alpha-D-ribose 1-diphosphate + L-Glutamine => 5-Phosphoribosylamine. 5-Phosphoribosylamine + Diphosphate + L-Glutamate <=> L-Glutamine + 5-Phospho-alpha-D-ribose 1-diphosphate + H2O (R01072, EC 2.4.2.14). Catalysed by amidophosphoribosyltransferase: Balat_0596.
2) 5-Phosphoribosylamine => 5'-Phosphoribosylglycinamide. ATP + 5-Phosphoribosylamine + Glycine <=> ADP + Orthophosphate + 5'-Phosphoribosylglycinamide (R04144, EC 6.3.4.13). Catalysed by phosphoribosylamine---glycine ligase: Balat_0594.
3) 5'-Phosphoribosylglycinamide => 5'-Phosphoribosyl-N-formylglycinamide. Formate + ATP + 5'-Phosphoribosylglycinamide <=> ADP + Orthophosphate + 5'-Phosphoribosyl-N-formylglycinamide (R06974, EC 6.3.1.21). Catalysed by phosphoribosylglycinamide formyltransferase 2: purT (Balat_0612).
4) 5'-Phosphoribosyl-N-formylglycinamide => 2-(Formamido)-N1-(5'-phosphoribosyl)acetamidine. ATP + 5'-Phosphoribosyl-N-formylglycinamide + L-Glutamine + H2O <=> ADP + Orthophosphate + 2-(Formamido)-N1-(5'-phosphoribosyl)acetamidine + L-Glutamate (R04463, EC 6.3.5.3). Catalysed by phosphoribosylformylglycinamidine synthase: Balat_0610.
5) 2-(Formamido)-N1-(5'-phosphoribosyl)acetamidine => Aminoimidazole ribotide. ATP + 2-(Formamido)-N1-(5'-phosphoribosyl)acetamidine <=> ADP + Orthophosphate + Aminoimidazole ribotide (R04208, EC 6.3.3.1). Catalysed by phosphoribosylformylglycinamidine cyclo-ligase: Balat_0595.
6) Aminoimidazole ribotide => 5-Carboxyamino-1-(5-phospho-D-ribosyl)imidazole. ATP + Aminoimidazole ribotide + HCO3- <=> ADP + Orthophosphate + 5-Carboxyamino-1-(5-phospho-D-ribosyl)imidazole (R07404, EC 6.3.4.18). Catalysed by 5-(carboxyamino)imidazole ribonucleotide synthase: Balat_0590.
7) 5-Carboxyamino-1-(5-phospho-D-ribosyl)imidazole <=> 1-(5-Phospho-D-ribosyl)-5-amino-4-imidazolecarboxylate (R07405, EC 5.4.99.18). Catalysed by 5-(carboxyamino)imidazole ribonucleotide mutase: Balat_0589.
8) 1-(5-Phospho-D-ribosyl)-5-amino-4-imidazolecarboxylate <=> 1-(5'-Phosphoribosyl)-5-amino-4-(N-succinocarboxamide)-imidazole. ATP + 1-(5-Phospho-D-ribosyl)-5-amino-4-imidazolecarboxylate + L-Aspartate <=> ADP + Orthophosphate + 1-(5'-Phosphoribosyl)-5-amino-4-(N-succinocarboxamide)-imidazole (R04591, EC 6.3.2.6). Catalysed by phosphoribosylaminoimidazole-succinocarboxamide synthase: Balat_0611.
9) 1-(5'-Phosphoribosyl)-5-amino-4-(N-succinocarboxamide)-imidazole <=> 1-(5'-Phosphoribosyl)-5-amino-4-imidazolecarboxamide. 1-(5'-Phosphoribosyl)-5-amino-4-(N-succinocarboxamide)-imidazole <=> Fumarate + 1-(5'-Phosphoribosyl)-5-amino-4-imidazolecarboxamide (R04559, EC 4.3.2.2). Catalysed by adenylosuccinate lyase: Balat_0644.
10) 1-(5'-Phosphoribosyl)-5-amino-4-imidazolecarboxamide => 1-(5'-Phosphoribosyl)-5-formamido-4-imidazolecarboxamide. 10-Formyltetrahydrofolate + 1-(5'-Phosphoribosyl)-5-amino-4-imidazolecarboxamide <=> Tetrahydrofolate + 1-(5'-Phosphoribosyl)-5-formamido-4-imidazolecarboxamide (R04560, EC 2.1.2.3). Catalysed by phosphoribosylaminoimidazolecarboxamide formyltransferase / IMP cyclohydrolase: purH (Balat_0814).
11) 1-(5'-Phosphoribosyl)-5-formamido-4-imidazolecarboxamide <=> IMP. IMP + H2O <=> 1-(5'-Phosphoribosyl)-5-formamido-4-imidazolecarboxamide (R01127, EC 3.5.4.10). Catalysed by phosphoribosylaminoimidazolecarboxamide formyltransferase / IMP cyclohydrolase: purH.

Guanine ribonucleotide biosynthesis, IMP => GDP,GTP (module M00050, partly present):
1) IMP => Xanthosine 5'-phosphate. IMP + NAD+ + H2O <=> Xanthosine 5'-phosphate + NADH + H+ (R01130, EC 1.1.1.205). Catalysed by IMP dehydrogenase: Balat_0528, Balat_0769.
2) Xanthosine 5'-phosphate => GMP. ATP + Xanthosine 5'-phosphate + Ammonia <=> AMP + Diphosphate + GMP (R01230, EC 6.3.5.2). Catalysed by GMP synthase (glutamine-hydrolysing): guaA (Balat_0970). Alternatively: ATP + Xanthosine 5'-phosphate + L-Glutamine + H2O <=> AMP + Diphosphate + GMP + L-Glutamate (R01231, EC 6.3.5.2). Catalysed by GMP synthase (glutamine-hydrolysing): guaA.
3) GMP <=> GDP. ATP + GMP <=> ADP + GDP (R00332, EC 2.7.4.8). Catalysed by guanylate kinase: Balat_0628.
4) GDP <=> GTP. Reaction R00330. No gene is listed for this step.

Adenine ribonucleotide degradation, AMP => Urate (module M00958, partly present):
1) AMP => IMP. Reaction R00181. No gene is listed for this step.
2) IMP => Inosine. IMP + H2O <=> Inosine + Orthophosphate (R01126, EC 3.1.3.5). Catalysed by 5'-nucleotidase: Balat_0464.
3) From the substrate of step 1: AMP => Adenosine. AMP + H2O <=> Adenosine + Orthophosphate (R00183, EC 3.1.3.5). Catalysed by 5'-nucleotidase: Balat_0464.
4) Adenosine => Inosine. Adenosine + H2O <=> Inosine + Ammonia (R01560, EC 3.5.4.4). Catalysed by purine-nucleoside/S-methyl-5'-thioadenosine phosphorylase / adenosine deaminase: Balat_0332.
5) Inosine <=> Hypoxanthine. Inosine + Orthophosphate <=> Hypoxanthine + alpha-D-Ribose 1-phosphate (R01863, EC 2.4.2.1). Catalysed by purine-nucleoside/S-methyl-5'-thioadenosine phosphorylase / adenosine deaminase: Balat_0332.
6) Hypoxanthine => Xanthine. Reaction R01768 or R01769. No gene is listed for this step.
7) Xanthine => Urate. Reaction R02103 or R02107. No gene is listed for this step.

Adenine ribonucleotide biosynthesis, IMP => ADP,ATP (module M00049, partly present):
1) IMP => N6-(1,2-Dicarboxyethyl)-AMP. GTP + IMP + L-Aspartate <=> GDP + Orthophosphate + N6-(1,2-Dicarboxyethyl)-AMP (R01135, EC 6.3.4.4). Catalysed by adenylosuccinate synthase: Balat_0129.
2) N6-(1,2-Dicarboxyethyl)-AMP => AMP. N6-(1,2-Dicarboxyethyl)-AMP <=> Fumarate + AMP (R01083, EC 4.3.2.2). Catalysed by adenylosuccinate lyase: Balat_0644.
3) AMP <=> ADP. ATP + AMP <=> 2 ADP (R00127, EC 2.7.4.3). Catalysed by adenylate kinase: adk (Balat_0403).
4) ADP <=> ATP. Reaction R00331. No gene is listed for this step.

Guanine ribonucleotide degradation, GMP => Urate (module M00959, partly present):
1) GMP => Guanosine. GMP + H2O <=> Guanosine + Orthophosphate (R01227, EC 3.1.3.5). Catalysed by 5'-nucleotidase: Balat_0464.
2) Guanosine <=> Guanine. Guanosine + Orthophosphate <=> Guanine + alpha-D-Ribose 1-phosphate (R02147, EC 2.4.2.1). Catalysed by purine-nucleoside/S-methyl-5'-thioadenosine phosphorylase / adenosine deaminase: Balat_0332.
3) Guanine => Xanthine. Reaction R01676. No gene is listed for this step.
4) Xanthine => Urate. Reaction R02103 or R02107. No gene is listed for this step.

Further reactions:
D-Ribose 5-phosphate => 5-Phospho-alpha-D-ribose 1-diphosphate. ATP + D-Ribose 5-phosphate <=> AMP + 5-Phospho-alpha-D-ribose 1-diphosphate (R01049, EC 2.7.6.1). Catalysed by ribose-phosphate pyrophosphokinase: Balat_0742, Balat_1500.
1-(5'-Phosphoribosyl)-5-amino-4-imidazolecarboxamide <=> 5-Amino-4-imidazolecarboxyamide. 1-(5'-Phosphoribosyl)-5-amino-4-imidazolecarboxamide + Diphosphate <=> 5-Amino-4-imidazolecarboxyamide + 5-Phospho-alpha-D-ribose 1-diphosphate (R04378, EC 2.4.2.7). Catalysed by adenine phosphoribosyltransferase: Balat_0818.
Adenine => Hypoxanthine. Adenine + H2O <=> Hypoxanthine + Ammonia (R01244, EC 3.5.4.2). Catalysed by adenine deaminase: Balat_0959.
Hypoxanthine => IMP. IMP + Diphosphate <=> Hypoxanthine + 5-Phospho-alpha-D-ribose 1-diphosphate (R01132, EC 2.4.2.8). Catalysed by hypoxanthine phosphoribosyltransferase: Balat_0498.
dAMP <=> dADP. ATP + dAMP <=> ADP + dADP (R01547, EC 2.7.4.3). Catalysed by adenylate kinase: adk.
dAMP <=> Deoxyadenosine. dAMP + H2O <=> Deoxyadenosine + Orthophosphate (R02088, EC 3.1.3.5). Catalysed by 5'-nucleotidase: Balat_0464.
AMP <=> Adenine. AMP + Diphosphate <=> Adenine + 5-Phospho-alpha-D-ribose 1-diphosphate (R00190, EC 2.4.2.7). Catalysed by adenine phosphoribosyltransferase: Balat_0818.
Inosine => Hypoxanthine. Inosine + H2O <=> Hypoxanthine + D-Ribose (R01770, EC 3.2.2.2). Catalysed by inosine/uridine nucleosidase: Balat_1438.
Adenosine <=> Adenine. Adenosine + Orthophosphate <=> Adenine + alpha-D-Ribose 1-phosphate (R01561, EC 2.4.2.1). Catalysed by purine-nucleoside/S-methyl-5'-thioadenosine phosphorylase / adenosine deaminase: Balat_0332.
Xanthine => Xanthosine 5'-phosphate. Xanthosine 5'-phosphate + Diphosphate <=> Xanthine + 5-Phospho-alpha-D-ribose 1-diphosphate (R02142, EC 2.4.2.22, 2.4.2.8). Catalysed by hypoxanthine phosphoribosyltransferase: Balat_0498; xanthine phosphoribosyltransferase: Balat_0946.
Xanthosine 5'-phosphate => Xanthosine. Xanthosine 5'-phosphate + H2O <=> Xanthosine + Orthophosphate (R02719, EC 3.1.3.5). Catalysed by 5'-nucleotidase: Balat_0464.
ADP => dADP. dADP + Thioredoxin disulfide + H2O <=> Thioredoxin + ADP (R02017, EC 1.17.4.1). Catalysed by ribonucleoside-diphosphate reductase alpha chain: Balat_0327; ribonucleoside-diphosphate reductase beta chain: nrdF (Balat_0326).
ATP => dATP. ATP + Formate <=> dATP + CO2 + H2O (R11634, EC 1.1.98.6). Catalysed by ribonucleoside-triphosphate reductase (formate): Balat_1315.
Guanine => GMP. GMP + Diphosphate <=> Guanine + 5-Phospho-alpha-D-ribose 1-diphosphate (R01229, EC 2.4.2.22, 2.4.2.8). Catalysed by hypoxanthine phosphoribosyltransferase: Balat_0498; xanthine phosphoribosyltransferase: Balat_0946.
GDP => dGDP. dGDP + Thioredoxin disulfide + H2O <=> GDP + Thioredoxin (R02019, EC 1.17.4.1). Catalysed by ribonucleoside-diphosphate reductase alpha chain: Balat_0327; ribonucleoside-diphosphate reductase beta chain: nrdF.
dGTP => dGMP. dGTP + H2O <=> dGMP + Diphosphate (R01855, EC 3.6.1.-). Catalysed by XTP/dITP diphosphohydrolase: Balat_0287.
dGMP <=> Deoxyguanosine. dGMP + H2O <=> Deoxyguanosine + Orthophosphate (R01968, EC 3.1.3.5). Catalysed by 5'-nucleotidase: Balat_0464.
dGMP <=> dGDP. ATP + dGMP <=> ADP + dGDP (R02090, EC 2.7.4.8). Catalysed by guanylate kinase: Balat_0628.
N6-Succino-2-amino-2'-deoxyadenylate => dZMP. N6-Succino-2-amino-2'-deoxyadenylate <=> dZMP + Fumarate (R12851, EC 4.3.2.2). Catalysed by adenylosuccinate lyase: Balat_0644.
dZMP => dZDP. dZMP + ATP <=> dZDP + ADP (R12852, EC 2.7.4.8). Catalysed by guanylate kinase: Balat_0628.
GTP => Guanosine 3'-diphosphate 5'-triphosphate. ATP + GTP <=> AMP + Guanosine 3'-diphosphate 5'-triphosphate (R00429, EC 2.7.6.5). Catalysed by GTP diphosphokinase / guanosine-3',5'-bis(diphosphate) 3'-diphosphatase: Balat_1091; GTP pyrophosphokinase: Balat_1122.
Guanosine 3'-diphosphate 5'-triphosphate <=> Guanosine 3',5'-bis(diphosphate). Guanosine 3'-diphosphate 5'-triphosphate + H2O <=> Guanosine 3',5'-bis(diphosphate) + Orthophosphate (R03409, EC 3.6.1.11, 3.6.1.40). Catalysed by exopolyphosphatase / guanosine-5'-triphosphate,3'-diphosphate pyrophosphatase: Balat_1014.
Guanosine 3',5'-bis(diphosphate) <=> GDP. Guanosine 3',5'-bis(diphosphate) + H2O <=> GDP + Diphosphate (R00336, EC 3.1.7.2). Catalysed by GTP diphosphokinase / guanosine-3',5'-bis(diphosphate) 3'-diphosphatase: Balat_1091.
GTP => dGTP. GTP + Formate <=> dGTP + CO2 + H2O (R11633, EC 1.1.98.6). Catalysed by ribonucleoside-triphosphate reductase (formate): Balat_1315.
ITP => IMP. ITP + H2O <=> IMP + Diphosphate (R00720, EC 3.6.1.66). Catalysed by XTP/dITP diphosphohydrolase: Balat_0287.
ADP-ribose => D-Ribose 5-phosphate. ADP-ribose + H2O <=> AMP + D-Ribose 5-phosphate (R01054, EC 3.6.1.13, 3.6.1.-). Catalysed by ADP-ribose diphosphatase: Balat_0982.
alpha-D-Ribose 1-phosphate <=> D-Ribose 5-phosphate (R01057, EC 5.4.2.2). Catalysed by phosphoglucomutase: Balat_0425.
XTP => Xanthosine 5'-phosphate. XTP + H2O <=> Xanthosine 5'-phosphate + Diphosphate (R02720, EC 3.6.1.66). Catalysed by XTP/dITP diphosphohydrolase: Balat_0287.
dITP => 2'-Deoxyinosine 5'-phosphate. dITP + H2O <=> 2'-Deoxyinosine 5'-phosphate + Diphosphate (R03531, EC 3.6.1.66). Catalysed by XTP/dITP diphosphohydrolase: Balat_0287.

Modules complete in this genome:
De novo purine biosynthesis, PRPP + glutamine => IMP (M00048)
PRPP biosynthesis, ribose-5P => PRPP (M00005)
